AGORA2 Escherichia coli MP021017 1: Sulfur metabolism
Organism: Escherichia coli MP021017 1
13 reactions and 20 genes.

- S-Alkyl-L-cysteine S-oxide <=> 2-aminoacrylic acid + Alkyl sulfenate in the cytosol. S-Alkyl-L-cysteine S-oxide alkyl-sulfenate-lyase, encoded by ECMP0210171_RS18340 or WP_001411264.1.
- Menaquinol 8 + Phosphoadenosine phosphosulfate => 2 H+ + Menaquinone 8 + adenosine 3,5-bismonophosphate(4-) + Sulfite in the cytosol. Adenosine phosphosulfate reductase (Menaquinol) (EC 1.8.4.8), encoded by 1116057.3.3363_12.peg.
- 5 H+ + 3 NADPH + Sulfite => 3 H2O + Hydrogen sulfide + 3 NADP+ in the cytosol. sulfite reductase (NADPH2) (EC 1.8.1.2), encoded by 1116057.3.3361_15.peg or 1116057.3.3362_14.peg.
- 2 Reduced glutathione + thiosulfate(2-) <=> Oxidized glutathione + Hydrogen sulfide + Sulfite in the cytosol. Thiosulfate thiol sulfurtransferase, encoded by WP_000144556.1. MetaNetX MNXR84885.
- hydrogen cyanide + thiosulfate(2-) <=> H+ + Sulfite + thiocyanate in the cytosol. Thiosulfate Sulfurtransferase (EC 2.8.1.1), encoded by ECMP0210171_RS20475. MetaNetX MNXR68599.
- 2 Aryl thiol + Hydroperoxide <=> H2O + alcohol + Oxidized thiol-containing reductant (R-S-S-R) in the cytosol. thiol-containing-reductant:hydroperoxide oxidoreductase, encoded by WP_001068682.1.
- H2O + S-Methyl-3-phospho-1-thio-D-glycerate <=> H+ + S-Methyl-1-thio-D-glycerate + phosphate in the cytosol. S-Methyl-3-phospho-1-thio-D-glycerate phosphohydrolase, encoded by ECMP0210171_RS20275 or WP_000032691.1.
- phosphate + Sulfoacetaldehyde => Acetyl phosphate + H+ + Sulfite in the cytosol. Sulfoacetaldehyde acetyltransferase (EC 2.3.3.15), encoded by ECMP0210171_RS03205 or WP_001408386.1.
- ATP + GTP + H2O + sulfate => 5-adenylyl sulfate(2-) + GDP + phosphate + Diphosphate in the cytosol. Sulfate adenyltransferase (EC 2.7.7.4), encoded by (WP_000372108.1 or ECMP0210171_RS16875) and ECMP0210171_RS16870. MetaNetX MNXR69878.
- 2-Oxoglutarate + O2 + Taurine => Aminoacetaldehyde + CO2 + H+ + Sulfite + Succinate in the cytosol. Taurine dioxygenase (EC 1.14.11.17), encoded by ECMP0210171_RS03040. MetaNetX MNXR69939.
- Reduced FMN + O2 + Taurine => Aminoacetaldehyde + FMN + H2O + H+ + Sulfite in the cytosol. FMN-dependent monooxygenase taurine, encoded by ECMP0210171_RS05560. MetaNetX MNXR82821.
- H2O + Phosphoadenosine phosphosulfate + Reduced thioredoxin => AMP + 2 H+ + phosphate + Sulfite + Oxidized thioredoxin in the cytosol. AMP,sulfite:thioredoxin-disulfide oxidoreductase(adenosine-5-phosphosulfate-forming) (EC 1.8.4.10), encoded by ECMP0210171_RS16965 and unknown gene. MetaNetX MNXR81713.
- H+ + NADPH + Oxidized thioredoxin <=> NADP+ + Reduced thioredoxin in the cytosol. Thioredoxin reductase (EC 1.8.1.9), encoded by ECMP0210171_RS05320 or WP_000537403.1. MetaNetX MNXR84310.

Genes: ECMP0210171_RS18340, WP_001411264.1, 1116057.3.3363_12.peg, WP_001068682.1, ECMP0210171_RS20275, WP_000032691.1, ECMP0210171_RS16965, ECMP0210171_RS03205, WP_001408386.1, WP_000372108.1, ECMP0210171_RS16875, ECMP0210171_RS16870, 1116057.3.3361_15.peg, 1116057.3.3362_14.peg, ECMP0210171_RS03040, ECMP0210171_RS05560, ECMP0210171_RS20475, ECMP0210171_RS05320, WP_000537403.1, WP_000144556.1